Styrene degradation in Raoultella ornithinolytica B6
Subsystem of Path2Models BMID000000142584, a genome-scale metabolic model of Raoultella ornithinolytica B6. It holds 2 reactions and 2 genes.
The model assigns no subsystems; reactions are grouped by the KEGG pathway of their KEGG reaction, so a group may be only a fragment of its pathway. Arrows are two-way because the pipeline did not curate directions.

- H(+) + H2O + 2-phenylacetamide <-> H(+) + NH4(+) + phenylacetate in the intracellular. 2-phenylacetamide amidohydrolase (EC 3.5.1.4), encoded by RORB6_12225 or RORB6_23130.
- H2O + acrylamide <-> acrylate + NH4(+) in the intracellular. R05551 (EC 3.5.1.4, 3.5.1.49), encoded by RORB6_12225 or RORB6_23130.

Genes: RORB6_12225, RORB6_23130